Glutathione metabolism in Staphylococcus epidermidis NIH08001
Subsystem of AGORA2 Staphylococcus epidermidis NIH08001, a genome-scale metabolic model of Staphylococcus epidermidis NIH08001, version 2.01. It holds 10 reactions and 12 genes.

1. (5-Glutamyl)-peptide:amino-acid 5-glutamyltransferase, EC 2.3.2.2
   L-3-Cyanoalanine + L-glutamate + H+ <=> gamma-Glutamyl-beta-cyanoalanine + H2O  (cytosol)
   Genes: EQW00_RS02240
   MetaNetX MNXR74185

2. (5-Glutamyl)-peptide:amino-acid 5-glutamyltransferase, EC 2.3.2.2
   L-3-Cyanoalanine + L-glutamate + 2 H+ => gamma-Glutamyl-3-aminopropiononitrile + CO2 + H2O  (cytosol)
   Genes: EQW00_RS02240
   MetaNetX MNXR79647

3. Alanyl Aminopeptidase (Cys-Gly), EC 3.4.11.1, 3.4.11.2, 3.4.11.23, 3.4.13.-, 3.4.13.18
   L-cysteinylglycine + H2O => L-cysteine + Glycine  (cytosol)
   Genes: (map or HMPREF1390_RS01575) or HMPREF1390_RS07605 or HMPREF1390_RS10310
   Rhea 28786; KEGG R00899; MetaNetX MNXR95828

4. Gamma-Glutamylcysteine Synthetase, EC 6.3.2.2
   ATP + L-cysteine + L-glutamate => ADP + gamma-L-Glutamyl-L-cysteine + H+ + phosphate  (cytosol)
   Rhea 13288; KEGG R00894; MetaNetX MNXR100074

5. Glutathione Synthetase, EC 6.3.2.3
   ATP + gamma-L-Glutamyl-L-cysteine + Glycine => ADP + Reduced glutathione + H+ + phosphate  (cytosol)
   Rhea 13560; KEGG R00497; MetaNetX MNXR100450

6. glutathione:NADP+ oxidoreductase (CoA-acylating)
   CoA + Reduced glutathione + NADP+ <=> CoA-glutathione + NADPH  (cytosol)
   Genes: WP_002504942.1 or HMPREF1390_RS07750 or WP_002456702.1

7. Glutathione: 15-HPETE oxidoreductase
   15(S)-HPETE(1-) + 2 Reduced glutathione <=> Oxidized glutathione + H2O + (15S)-15-Hydroxy-5,8,11-cis-13-trans-eicosatetraenoate  (cytosol)
   Genes: EQW00_RS01785 or EQW00_RS07720

8. Glutathione Peroxidase, EC 1.11.1.9
   2 Reduced glutathione + Hydrogen peroxide => Oxidized glutathione + 2 H2O  (cytosol)
   Genes: (EQW00_RS07720 or EQW00_RS01785) or (EQW00_RS07720 or EQW00_RS01785)
   MetaNetX MNXR2828

9. Gamma-glutamyltransferase, EC 2.3.2.2
   L-cysteinylglycine + L-glutamate => Reduced glutathione + H2O  (cytosol)
   Genes: EQW00_RS02240
   MetaNetX MNXR31648

10. trypanothione:hydroperoxide oxidoreductase
   N1,N8-Bis(glutathionyl)spermidine + Hydroperoxide <=> H2O + ROH + Trypanothione disulfide  (cytosol)
   Genes: bcp or WP_002469344.1

Genes: EQW00_RS02240, map, HMPREF1390_RS01575, HMPREF1390_RS07605, HMPREF1390_RS10310, WP_002504942.1, HMPREF1390_RS07750, WP_002456702.1, EQW00_RS01785, EQW00_RS07720, bcp, WP_002469344.1